AP024503 (sDiegoMart/coralme): Anaplerotic Reactions
Organism: an organism or community that the file does not name
6 reactions and 5 genes.
The model file names no subsystems; reactions are grouped by the subsystem or pathway that their identifiers have in BiGG, VMH, KEGG or MetaCyc, so a group may be only a fragment of its pathway.

reaction | equation | compartment | EC | gene rule | PMID
Malate synthase | H2O + Acetyl-CoA + Glyoxylate => H+ + CoA + L-Malate | cytosol | 2.3.3.9 | G_PA14_06290 | -
Malic enzyme (NAD) | NAD+ + L-Malate => NADH + Pyruvate + CO2 | cytosol | 1.1.1.38, 1.1.1.39, 1.1.1.40 | G_PA14_66680 | -
Malic enzyme (NADP) | NADP+ + L-Malate => NADPH + Pyruvate + CO2 | cytosol | 1.1.1.40 | G_PA14_66680 | -
Inorganic diphosphatase | H2O + Diphosphate => 2 Phosphate + H+ | cytosol | 3.6.1.1 | G_PA14_11690 | -
Phosphoenolpyruvate carboxylase | H2O + CO2 + Phosphoenolpyruvate => Phosphate + H+ + Oxaloacetate | cytosol | 4.1.1.31 | G_PA14_16690 | -
Phosphoenolpyruvate carboxykinase | ATP + Oxaloacetate => ADP + CO2 + Phosphoenolpyruvate | cytosol | 4.1.1.49 | G_PA14_68580 | -